# Metabolic pathways - Hemiscyllium ocellatum (epaulette shark) (part 6 of 12)
KEGG pathway hoc01100
Organism: Hemiscyllium ocellatum (epaulette shark) (Eukaryotes > Animals > other Vertebrates > Cartilaginous fishes)
Projected from a reference pathway through KEGG orthologs, so not all of it need apply to this organism.

## Heme biosynthesis, bacteria, glutamyl-tRNA => coproporphyrin III => heme (module M00926, partly present)
(8) Coproporphyrin III <=> Fe-coproporphyrin III. Fe-coproporphyrin III + 2 H+ <=> Coproporphyrin III + Fe2+ (R11329, EC 4.99.1.9). Catalysed by protoporphyrin/coproporphyrin ferrochelatase: fech.
(9) Fe-coproporphyrin III <=> Heme. Reaction R11522. No gene is listed for this step.

## O-glycan biosynthesis, mucin type core (module M00056, partly present)
(1) [Protein]-L-serine + UDP-N-acetyl-D-galactosamine <=> Tn antigen. UDP-N-acetyl-D-galactosamine + [Protein]-L-serine <=> UDP + Tn antigen (R05907, EC 2.4.1.41). Catalysed by polypeptide N-acetylgalactosaminyltransferase: 132805701, galnt12 (132815705), galnt1 (132815725), galnt11 (132815845), galnt4 (132816049), 132816080, galnt3 (132817435), 132817451, galnt13 (132817454), galnt16 (132818031), 132818118, galntl6 (132821306), 132823210, 132824231, galnt7 (132826733), galnt9 (132827276), galnt17 (132830604), 132832691, galnt2 (132833769), galnt14 (132836284).
(2) Tn antigen <=> Thomsen-Friedenreich antigen. UDP-D-galactose + Tn antigen <=> UDP + Thomsen-Friedenreich antigen (R05908, EC 2.4.1.122). Catalysed by glycoprotein-N-acetylgalactosamine 3-beta-galactosyltransferase: 132815692, 132831044; C1GALT1-specific chaperone 1: c1galt1c1 (132820174).
(3) Thomsen-Friedenreich antigen <=> (Gal)1 (GalNAc)1 (GlcNAc)1 (Ser/Thr)1. UDP-N-acetyl-D-glucosamine + Thomsen-Friedenreich antigen <=> UDP + G00025 (R05912, EC 2.4.1.102). Catalysed by beta-1,3-galactosyl-O-glycosyl-glycoprotein beta-1,6-N-acetylglucosaminyltransferase: 132823822, 132829145; N-acetylglucosaminyltransferase 3, mucin type: 132806904, 132806909, 132834508, 132834809, 132836658; beta-1,6-N-acetylglucosaminyltransferase 4: gcnt4a (132822692).
(4) From the product of step 1: Tn antigen <=> (GalNAc)1 (GlcNAc)1 (Ser/Thr)1. Reaction R05909. No gene is listed for this step.
(5) (GalNAc)1 (GlcNAc)1 (Ser/Thr)1 <=> (GalNAc)1 (GlcNAc)2 (Ser/Thr)1. UDP-N-acetyl-D-glucosamine + G00028 <=> UDP + G00029 (R05915, EC 2.4.1.148). Catalysed by N-acetylglucosaminyltransferase 3, mucin type: 132806904, 132806909, 132834508, 132834809, 132836658.
(6) From the product of step 1: Tn antigen <=> (GalNAc)1 (GlcNAc)1 (Ser/Thr)1. UDP-N-acetyl-D-glucosamine + Tn antigen <=> UDP + G00031 (R05910, EC 2.4.1.102). Catalysed by beta-1,3-galactosyl-O-glycosyl-glycoprotein beta-1,6-N-acetylglucosaminyltransferase: 132823822, 132829145.

## C21-Steroid hormone biosynthesis, progesterone => cortisol/cortisone (module M00109, partly present)
(1) Progesterone <=> 17alpha-Hydroxyprogesterone. Progesterone + [Reduced NADPH---hemoprotein reductase] + Oxygen <=> 17alpha-Hydroxyprogesterone + [Oxidized NADPH---hemoprotein reductase] + H2O (R02211, EC 1.14.14.19). Catalysed by steroid 17alpha-monooxygenase / 17alpha-hydroxyprogesterone deacetylase: cyp17a1.
(2) 17alpha-Hydroxyprogesterone <=> 11-Deoxycortisol. 17alpha-Hydroxyprogesterone + [Reduced NADPH---hemoprotein reductase] + Oxygen <=> 11-Deoxycortisol + [Oxidized NADPH---hemoprotein reductase] + H2O (R03326, EC 1.14.14.16). Catalysed by steroid 21-monooxygenase: cyp21a2 (132832950).
(3) 11-Deoxycortisol <=> Cortisol. Reaction R02843. No gene is listed for this step.
(4) Cortisol <=> Cortisone. Cortisol + NAD+ <=> Cortisone + NADH + H+ (R02834, EC 1.1.1.-). Catalysed by corticosteroid 11-beta-dehydrogenase isozyme 2: hsd11b2 (132823752), 132823983. Alternatively: Cortisol + NADP+ <=> Cortisone + NADPH + H+ (R02836, EC 1.1.1.146). Catalysed by corticosteroid 11-beta-dehydrogenase isozyme 1: 132828990.

## NAD biosynthesis, aspartate => quinolinate => NAD (module M00115, partly present)
(1) L-Aspartate <=> Iminoaspartate. L-Aspartate + NAD+ <=> Iminoaspartate + NADH + H+ (R07410, EC 1.4.1.21). Catalysed by aspartate dehydrogenase: aspdh (132836991). Alternatively: L-Aspartate + NADP+ <=> Iminoaspartate + NADPH + H+ (R07407, EC 1.4.1.21). Catalysed by aspartate dehydrogenase: aspdh.
(2) Iminoaspartate <=> Quinolinate. Reaction R04292. No gene is listed for this step.
(3) Quinolinate <=> Nicotinate D-ribonucleotide. Reaction R03348. No gene is listed for this step.
(4) Nicotinate D-ribonucleotide <=> Deamino-NAD+. Reaction R03005 (nmnat2, nmnat3, nmnat1), as in step 8 of module M00912.
(5) Deamino-NAD+ <=> NAD+. Reaction R00257 (nadsyn1), as in step 9 of module M00912.

## Lipoic acid biosynthesis, plants and bacteria, octanoyl-ACP => dihydrolipoyl-E2/H (module M00881, partly present)
(1) Octanoyl-[acp] <=> [Lipoyl-carrier protein E2]-N6-octanoyl-L-lysine. Octanoyl-[acp] + Lipoyl-carrier protein E2 <=> [Lipoyl-carrier protein E2]-N6-octanoyl-L-lysine + Acyl-carrier protein (R12427, EC 2.3.1.181). Catalysed by lipoyltransferase 1: lipt1.
(2) [Lipoyl-carrier protein E2]-N6-octanoyl-L-lysine <=> Enzyme N6-(dihydrolipoyl)lysine. [Lipoyl-carrier protein E2]-N6-octanoyl-L-lysine + [Fe-S] cluster scaffold protein carrying a [4Fe-4S]2+ cluster + 2 S-Adenosyl-L-methionine + 2 Reduced [2Fe-2S] ferredoxin + 8 H+ <=> Enzyme N6-(dihydrolipoyl)lysine + [Fe-S] cluster scaffold protein + 2 Hydrogen sulfide + 4 Fe2+ + 2 L-Methionine + 2 5'-Deoxyadenosine + 2 Oxidized [2Fe-2S] ferredoxin (R12423, EC 2.8.1.8). Catalysed by lipoyl synthase: lias.
(3) From the substrate of step 1: Octanoyl-[acp] <=> [Glycine cleavage system H]-N6-octanoyl-L-lysine. Reaction R12428 (lipt2), as in step 1 of module M00883.
(4) [Glycine cleavage system H]-N6-octanoyl-L-lysine <=> Dihydrolipoylprotein. Reaction R12424 (lias), as in step 2 of module M00883.

## Betaine degradation, bacteria, betaine => pyruvate (module M00975, partly present)
(1) Betaine <=> N,N-Dimethylglycine. Reaction R13016. No gene is listed for this step.
(2) N,N-Dimethylglycine <=> Sarcosine. Reaction R01565 (dmgdh), as in step 2 of module M00974.
(3) Sarcosine <=> Glycine. Sarcosine + H2O + Oxygen <=> Glycine + Formaldehyde + Hydrogen peroxide (R00610, EC 1.5.3.1). Catalysed by sarcosine oxidase / L-pipecolate oxidase: pipox (132830328).
(4) Glycine <=> L-Serine. Reaction R00945 (shmt1), as in step 1 of module M00141.
(5) L-Serine <=> Pyruvate. L-Serine <=> Pyruvate + Ammonia (R00220, EC 4.3.1.17, 4.3.1.19). Catalysed by threonine dehydratase: 132835055; L-serine/L-threonine ammonia-lyase: sdsl (132827157).

## C10-C20 isoprenoid biosynthesis, bacteria (module M00364, partly present)
(1) Dimethylallyl diphosphate + Isopentenyl diphosphate <=> Geranyl diphosphate. Dimethylallyl diphosphate + Isopentenyl diphosphate <=> Diphosphate + Geranyl diphosphate (R01658, EC 2.5.1.1). Catalysed by geranylgeranyl diphosphate synthase, type III: ggps1 (132833899).
(2) Geranyl diphosphate + Isopentenyl diphosphate <=> trans,trans-Farnesyl diphosphate. Geranyl diphosphate + Isopentenyl diphosphate <=> Diphosphate + trans,trans-Farnesyl diphosphate (R02003, EC 2.5.1.10). Catalysed by geranylgeranyl diphosphate synthase, type III: ggps1.
(3) trans,trans-Farnesyl diphosphate + Isopentenyl diphosphate <=> Geranylgeranyl diphosphate. trans,trans-Farnesyl diphosphate + Isopentenyl diphosphate <=> Diphosphate + Geranylgeranyl diphosphate (R02061, EC 2.5.1.29). Catalysed by geranylgeranyl diphosphate synthase, type III: ggps1.

## N-glycan precursor trimming (module M00073, partly present)
(1) (Glc)3 (GlcNAc)2 (Man)9 (Asn)1 <=> (Glc)2 (GlcNAc)2 (Man)9 (Asn)1. H2O + G00009 <=> beta-D-Glucose + G00171 (R05979, EC 3.2.1.106). Catalysed by mannosyl-oligosaccharide glucosidase: mogs (132817466).
(2) (Glc)2 (GlcNAc)2 (Man)9 (Asn)1 <=> (Glc)1 (GlcNAc)2 (Man)9 (Asn)1. Reaction R05980. No gene is listed for this step.
(3) (Glc)1 (GlcNAc)2 (Man)9 (Asn)1 <=> (GlcNAc)2 (Man)9 (Asn)1. Reaction R05981. No gene is listed for this step.
(4) (GlcNAc)2 (Man)9 (Asn)1 <=> (GlcNAc)2 (Man)8 (Asn)1. H2O + G00011 <=> D-Mannose + G10694 (R06722, EC 3.2.1.209). Catalysed by endoplasmic reticulum Man9GlcNAc2 1,2-alpha-mannosidase: man1b1b (132825817).
(5) (GlcNAc)2 (Man)8 (Asn)1 <=> (GlcNAc)2 (Man)5 (Asn)1. G10694 + 3 H2O <=> G00012 + 3 D-Mannose (R12479, EC 3.2.1.113). Catalysed by mannosyl-oligosaccharide alpha-1,2-mannosidase: man1a2 (132821079), 132830126, man1a1 (132832742).

## Phosphatidylethanolamine (PE) biosynthesis, PA => PS => PE (module M00093, partly present)
(1) Phosphatidate <=> CDP-diacylglycerol. CTP + Phosphatidate <=> Diphosphate + CDP-diacylglycerol (R01799, EC 2.7.7.41). Catalysed by phosphatidate cytidylyltransferase: cds1 (132820138), cds2 (132837047).
(2) CDP-diacylglycerol <=> Phosphatidylserine. Reaction R01800. No gene is listed for this step.
(3) Phosphatidylserine <=> Phosphatidylethanolamine. Phosphatidylserine <=> Phosphatidylethanolamine + CO2 (R02055, EC 4.1.1.65). Catalysed by phosphatidylserine decarboxylase: pisd (132827205).

## UDP-GlcA biosynthesis, myo-inositol => GlcA => UDP-GlcA (module M00994, partly present)
(1) myo-Inositol <=> D-Glucuronate. myo-Inositol + Oxygen <=> D-Glucuronate + H2O (R01184, EC 1.13.99.1). Catalysed by inositol oxygenase: miox (132826590).
(2) D-Glucuronate <=> D-Glucuronate 1-phosphate. ATP + D-Glucuronate <=> ADP + D-Glucuronate 1-phosphate (R01476, EC 2.7.1.43). Catalysed by glucuronokinase: gkup (132829605).
(3) D-Glucuronate 1-phosphate <=> UDP-glucuronate. Reaction R01381. No gene is listed for this step.

## Further reactions
  Obtusifoliol <=> 4alpha-Methyl-5alpha-ergosta-8,14,24(28)-trien-3beta-ol. Obtusifoliol + 3 [Reduced NADPH---hemoprotein reductase] + 3 Oxygen <=> 4alpha-Methyl-5alpha-ergosta-8,14,24(28)-trien-3beta-ol + Formate + 3 [Oxidized NADPH---hemoprotein reductase] + 4 H2O (R05731, EC 1.14.14.154). Catalysed by sterol 14alpha-demethylase: cyp51a1.
  4alpha-Methyl-5alpha-ergosta-8,14,24(28)-trien-3beta-ol <=> 4alpha-Methylfecosterol. 4alpha-Methyl-5alpha-ergosta-8,14,24(28)-trien-3beta-ol + NADPH + H+ <=> 4alpha-Methylfecosterol + NADP+ (R07483, EC 1.3.1.70). Catalysed by Delta14-sterol reductase: tm7sf2.
  Delta7-Avenasterol <=> 5-Dehydroavenasterol. Delta7-Avenasterol + 2 Ferrocytochrome b5 + Oxygen + 2 H+ <=> 5-Dehydroavenasterol + 2 Ferricytochrome b5 + 2 H2O (R07486, EC 1.14.19.20). Catalysed by Delta7-sterol 5-desaturase: sc5d.
  5-Dehydroavenasterol <=> Isofucosterol (R07487, EC 1.3.1.21). Catalysed by 7-dehydrocholesterol reductase: dhcr7.
  Isofucosterol <=> beta-Sitosterol. Isofucosterol + NADPH + H+ <=> beta-Sitosterol + NADP+ (R07488, EC 1.3.1.-). Catalysed by Delta24-sterol reductase: dhcr24.
  Episterol <=> 5-Dehydroepisterol. Episterol + 2 Ferrocytochrome b5 + Oxygen + 2 H+ <=> 5-Dehydroepisterol + 2 Ferricytochrome b5 + 2 H2O (R07491, EC 1.14.19.20). Catalysed by Delta7-sterol 5-desaturase: sc5d.
  5-Dehydroepisterol <=> 24-Methylenecholesterol (R07492, EC 1.3.1.21). Catalysed by 7-dehydrocholesterol reductase: dhcr7.
  24-Methylenecholesterol <=> Campesterol. 24-Methylenecholesterol + NADPH + H+ <=> Campesterol + NADP+ (R07493, EC 1.3.1.-). Catalysed by Delta24-sterol reductase: dhcr24.
  (3S)-Citramalyl-CoA <=> Acetyl-CoA + Pyruvate (R00237, EC 4.1.3.25). Catalysed by (S)-citramalyl-CoA lyase: clybl (132816662).
  OPC8-CoA <=> trans-2-Enoyl-OPC8-CoA. OPC8-CoA + FAD <=> trans-2-Enoyl-OPC8-CoA + FADH2 (R07888, EC 1.3.3.6). Catalysed by acyl-CoA oxidase: acox3, acox1.
  3-Oxo-OPC8-CoA <=> OPC6-CoA. OPC6-CoA + Acetyl-CoA <=> CoA + 3-Oxo-OPC8-CoA (R07891, EC 2.3.1.16). Catalysed by acetyl-CoA acyltransferase 1: acaa1.
  OPC6-CoA <=> trans-2-Enoyl-OPC6-CoA. OPC6-CoA + FAD <=> trans-2-Enoyl-OPC6-CoA + FADH2 (R07892, EC 1.3.3.6). Catalysed by acyl-CoA oxidase: acox3, acox1.
  3-Oxo-OPC6-CoA <=> OPC4-CoA. OPC4-CoA + Acetyl-CoA <=> CoA + 3-Oxo-OPC6-CoA (R07895, EC 2.3.1.16). Catalysed by acetyl-CoA acyltransferase 1: acaa1.
  OPC4-CoA <=> trans-2-Enoyl-OPC4-CoA. OPC4-CoA + FAD <=> trans-2-Enoyl-OPC4-CoA + FADH2 (R07896, EC 1.3.3.6). Catalysed by acyl-CoA oxidase: acox3, acox1.
  3-Oxo-OPC4-CoA <=> (+)-7-Isojasmonic acid CoA. (+)-7-Isojasmonic acid CoA + Acetyl-CoA <=> CoA + 3-Oxo-OPC4-CoA (R07899, EC 2.3.1.16). Catalysed by acetyl-CoA acyltransferase 1: acaa1.
  Pyruvate <=> Oxaloacetate. ATP + Pyruvate + HCO3- <=> ADP + Orthophosphate + Oxaloacetate (R00344, EC 6.4.1.1). Catalysed by pyruvate carboxylase: 132836369.
  Citrate <=> Acetyl-CoA. ATP + Citrate + CoA <=> ADP + Orthophosphate + Acetyl-CoA + Oxaloacetate (R00352, EC 2.3.3.8). Catalysed by ATP citrate (pro-S)-lyase: aclya (132830981).
  (2S)-Ethylmalonyl-CoA <=> (2R)-Ethylmalonyl-CoA (R09979, EC 5.1.99.1). Catalysed by methylmalonyl-CoA/ethylmalonyl-CoA epimerase: mcee.
  2-Oxoglutarate <=> L-Glutamate. L-Glutamate + NADP+ + H2O <=> 2-Oxoglutarate + Ammonia + NADPH + H+ (R00248, EC 1.4.1.3). Catalysed by glutamate dehydrogenase (NAD(P)+): 132835076.
  3-Methyl-2-oxobutanoic acid <=> L-Valine. L-Valine + 2-Oxoglutarate <=> 3-Methyl-2-oxobutanoic acid + L-Glutamate (R01214, EC 2.6.1.42). Catalysed by branched-chain amino acid aminotransferase: 132826790, 132831521.
  (S)-3-Methyl-2-oxopentanoic acid <=> L-Isoleucine. L-Isoleucine + 2-Oxoglutarate <=> (S)-3-Methyl-2-oxopentanoic acid + L-Glutamate (R02199, EC 2.6.1.42). Catalysed by branched-chain amino acid aminotransferase: 132826790, 132831521.
  D-Glycerate <=> 2-Phospho-D-glycerate. D-Glycerate + ATP <=> 2-Phospho-D-glycerate + ADP (R08572, EC 2.7.1.165). Catalysed by glycerate 2-kinase: glyctk (132822251).
  L-Glutamate <=> L-Glutamyl-tRNA(Glu). tRNA(Glu) + L-Glutamate + ATP <=> L-Glutamyl-tRNA(Glu) + Diphosphate + AMP (R05578, EC 6.1.1.17). Catalysed by glutamyl-tRNA synthetase: ears2 (132825452); bifunctional glutamyl/prolyl-tRNA synthetase: eprs1 (132819743).
  Malonyl-[acp] methyl ester <=> 3-Ketoglutaryl-[acp] methyl ester. Malonyl-[acp] methyl ester + Malonyl-[acyl-carrier protein] <=> 3-Ketoglutaryl-[acp] methyl ester + CO2 + Acyl-carrier protein (R10115, EC 2.3.1.179). Catalysed by 3-oxoacyl-[acyl-carrier-protein] synthase II: oxsm.
  Glutaryl-[acp] methyl ester <=> 3-Ketopimeloyl-[acp] methyl ester. Glutaryl-[acp] methyl ester + Malonyl-[acyl-carrier protein] <=> 3-Ketopimeloyl-[acp] methyl ester + CO2 + Acyl-carrier protein (R10119, EC 2.3.1.179). Catalysed by 3-oxoacyl-[acyl-carrier-protein] synthase II: oxsm.
  Dodecanoyl-[acyl-carrier protein] <=> Dodecanoic acid. Dodecanoyl-[acyl-carrier protein] + H2O <=> Acyl-carrier protein + Dodecanoic acid (R04014, EC 3.1.2.21). Catalysed by medium-chain acyl-[acyl-carrier-protein] hydrolase: olah (132816103).
  Uridine <=> alpha-D-Ribose 1-phosphate. Uridine + Orthophosphate <=> Uracil + alpha-D-Ribose 1-phosphate (R01876, EC 2.4.2.3). Catalysed by uridine phosphorylase: 132817352, 132832236.
  Riboflavin <=> FMN. ATP + Riboflavin <=> ADP + FMN (R00549, EC 2.7.1.26). Catalysed by riboflavin kinase: rfk (132823815).
  5-Methoxy-2-methyl-3-(all-trans-polyprenyl)benzene-1,4-diol <=> 3-Demethylubiquinol. 5-Methoxy-2-methyl-3-(all-trans-polyprenyl)benzene-1,4-diol + Reduced acceptor + Oxygen <=> 3-Demethylubiquinol + Acceptor + H2O (R12067, EC 1.14.99.60). Catalysed by 3-demethoxyubiquinol 3-hydroxylase: coq7.
  L-Cystathionine <=> L-Homocysteine. L-Cystathionine + H2O <=> L-Homocysteine + Ammonia + Pyruvate (R01286, EC 4.4.1.13). Catalysed by kynurenine---oxoglutarate transaminase / cysteine-S-conjugate beta-lyase / glutamine---phenylpyruvate transaminase: 132818842, 132825887.
  L-Homocysteine <=> L-Methionine. 5-Methyltetrahydrofolate + L-Homocysteine <=> Tetrahydrofolate + L-Methionine (R00946, EC 2.1.1.13). Catalysed by 5-methyltetrahydrofolate--homocysteine methyltransferase: mtr (132819371).
  Cob(II)yrinate a,c diamide <=> Adenosyl cobyrinate a,c diamide. 2 ATP + 2 Cob(II)yrinate a,c diamide + [Reduced NADPH---hemoprotein reductase] <=> 2 Triphosphate + 2 Adenosyl cobyrinate a,c diamide + [Oxidized NADPH---hemoprotein reductase] (R12184, EC 2.5.1.17). Catalysed by cob(I)alamin adenosyltransferase: mmab (132827058).
  5-Carboxy-2-pentenoyl-CoA <=> (3S)-3-Hydroxyadipyl-CoA. 5-Carboxy-2-pentenoyl-CoA + H2O <=> (3S)-3-Hydroxyadipyl-CoA (R06942, EC 4.2.1.17). Catalysed by enoyl-CoA hydratase: echs1; enoyl-CoA hydratase / long-chain 3-hydroxyacyl-CoA dehydrogenase: 132835039.
  (3S)-3-Hydroxyadipyl-CoA <=> 3-Oxoadipyl-CoA. (3S)-3-Hydroxyadipyl-CoA + NAD+ <=> 3-Oxoadipyl-CoA + NADH + H+ (R06941, EC 1.1.1.35). Catalysed by 3-hydroxyacyl-CoA dehydrogenase: hadh.
  D-Fructose 6-phosphate <=> D-Mannose 6-phosphate. D-Mannose 6-phosphate <=> D-Fructose 6-phosphate (R00772, EC 5.3.1.8). Catalysed by mannose-6-phosphate isomerase: mpi (132834739).
  Oxaloacetate <=> L-Aspartate. L-Aspartate + 2-Oxoglutarate <=> Oxaloacetate + L-Glutamate (R00355, EC 2.6.1.1). Catalysed by aspartate aminotransferase, cytoplasmic: got1, 132836916; aspartate aminotransferase, mitochondrial: 132824038.
  Pyruvate <=> L-Alanine. L-Alanine + 2-Oxoglutarate <=> Pyruvate + L-Glutamate (R00258, EC 2.6.1.2). Catalysed by alanine transaminase: 132816187, gpt2 (132823952).
  L-Glutamate <=> N-Acetyl-L-glutamate. Acetyl-CoA + L-Glutamate <=> CoA + N-Acetyl-L-glutamate (R00259, EC 2.3.1.1). Catalysed by N-acetylglutamate synthase: nags (132830926).
  7,8-Dihydroneopterin 3'-triphosphate <=> 6-Carboxy-5,6,7,8-tetrahydropterin. 7,8-Dihydroneopterin 3'-triphosphate + H2O <=> 6-Carboxy-5,6,7,8-tetrahydropterin + Acetaldehyde + Triphosphate (R09959, EC 4.1.2.50). Catalysed by 6-pyruvoyltetrahydropterin/6-carboxytetrahydropterin synthase: pts.
  Acetate <=> Acetyl-CoA. ATP + Acetate + CoA <=> AMP + Diphosphate + Acetyl-CoA (R00235, EC 6.2.1.1). Catalysed by acetyl-CoA synthetase: acss2l (132815091), 132818219, 132819848, acss2 (132822965).
  2-Oxo-3-hydroxy-4-phosphobutanoate <=> O-Phospho-4-hydroxy-L-threonine. O-Phospho-4-hydroxy-L-threonine + 2-Oxoglutarate <=> 2-Oxo-3-hydroxy-4-phosphobutanoate + L-Glutamate (R05085, EC 2.6.1.52). Catalysed by phosphoserine aminotransferase: psat1.
  Pyridoxine phosphate <=> Pyridoxal phosphate. Pyridoxine phosphate + Oxygen <=> Hydrogen peroxide + Pyridoxal phosphate (R00278, EC 1.4.3.5). Catalysed by pyridoxamine 5'-phosphate oxidase: pnpo (132830821).
  Thiamin monophosphate <=> Thiamine. Thiamin monophosphate + H2O <=> Thiamine + Orthophosphate (R02135, EC 3.1.3.1, 3.1.3.2). Catalysed by alkaline phosphatase: 132821740, alpl; low molecular weight phosphotyrosine protein phosphatase: acp1 (132834330).
  Thiamine <=> Thiamin diphosphate. ATP + Thiamine <=> AMP + Thiamin diphosphate (R00619, EC 2.7.6.2). Catalysed by thiamine pyrophosphokinase: tpk1 (132815739).
  L-Tryptophan <=> Tryptamine. L-Tryptophan <=> Tryptamine + CO2 (R00685, EC 4.1.1.105, 4.1.1.28). Catalysed by aromatic-L-amino-acid/L-tryptophan decarboxylase: ddc.
  2-trans,6-trans-Farnesal <=> Farnesoic acid. 2-trans,6-trans-Farnesal + NAD+ + H2O <=> Farnesoic acid + NADH + H+ (R08146, EC 1.2.1.3). Catalysed by aldehyde dehydrogenase (NAD+): 132827074, 132830201, 132830589, 132831435.
  L-Threonine <=> 2-Oxobutanoate. L-Threonine <=> 2-Oxobutanoate + Ammonia (R00996, EC 4.3.1.19). Catalysed by threonine dehydratase: 132835055; L-serine/L-threonine ammonia-lyase: sdsl.
  L-Cystathionine <=> L-Cysteine. L-Cystathionine + H2O <=> L-Cysteine + Ammonia + 2-Oxobutanoate (R01001, EC 4.4.1.1). Catalysed by cystathionine gamma-lyase: 132819072, 132832116.
  L-Tyrosine <=> Tyramine. L-Tyrosine <=> Tyramine + CO2 (R00736, EC 4.1.1.28). Catalysed by aromatic-L-amino-acid/L-tryptophan decarboxylase: ddc.
  Ammonia <=> L-Glutamine. ATP + L-Glutamate + Ammonia <=> ADP + Orthophosphate + L-Glutamine (R00253, EC 6.3.1.2). Catalysed by glutamine synthetase: 132818932, 132825822.
  (2R)-3-Sulfolactate <=> 3-Sulfopyruvate. (2R)-3-Sulfolactate + NAD+ <=> 3-Sulfopyruvate + NADH + H+ (R07136, EC 1.1.1.37). Catalysed by malate dehydrogenase: 132819550, 132836145; malate dehydrogenase: mdh2.
  N-Acetylornithine <=> L-Ornithine. N-Acetylornithine + H2O <=> Acetate + L-Ornithine (R00669, EC 3.5.1.14). Catalysed by aminoacylase: 132822418.
  L-Aspartate <=> beta-Alanine. L-Aspartate <=> beta-Alanine + CO2 (R00489, EC 4.1.1.11, 4.1.1.15). Catalysed by glutamate decarboxylase: gad2, 132817462, 132832299; sulfinoalanine decarboxylase / aspartate 1-decarboxylase: 132805824, 132832330.
  Acetoacetate <=> (R)-3-Hydroxybutanoate. (R)-3-Hydroxybutanoate + NAD+ <=> Acetoacetate + NADH + H+ (R01361, EC 1.1.1.30). Catalysed by 3-hydroxybutyrate dehydrogenase: 132821490, 132821491.
  Spermine <=> 3-Aminopropanal. Spermine + Oxygen + H2O <=> Spermidine + 3-Aminopropanal + Hydrogen peroxide (R09076, EC 1.5.3.16). Catalysed by spermine oxidase: smox (132825691).
  3-Aminopropanal <=> beta-Alanine. 3-Aminopropanal + NAD+ + H2O <=> beta-Alanine + NADH + H+ (R00904, EC 1.2.1.3, 1.2.1.5). Catalysed by aldehyde dehydrogenase (NAD+): 132827074, 132830201, 132830589, 132831435; aldehyde dehydrogenase (NAD(P)+): aldh3b1 (132817791); aldehyde dehydrogenase family 9 member A1: aldh9a1a.1; aldehyde dehydrogenase family 7 member A1: aldh7a1.
  N-Acetyl-alpha-D-galactosamine 1-phosphate <=> UDP-N-acetyl-D-galactosamine. UTP + N-Acetyl-alpha-D-galactosamine 1-phosphate <=> Diphosphate + UDP-N-acetyl-D-galactosamine (R10183, EC 2.7.7.83). Catalysed by UDP-N-acetylglucosamine/UDP-N-acetylgalactosamine diphosphorylase: uap1, 132825781.
  Progesterone <=> 11-Deoxycorticosterone. Progesterone + [Reduced NADPH---hemoprotein reductase] + Oxygen <=> 11-Deoxycorticosterone + [Oxidized NADPH---hemoprotein reductase] + H2O (R02213, EC 1.14.14.16). Catalysed by steroid 21-monooxygenase: cyp21a2.
  Glycerone <=> Glycerone phosphate. ATP + Glycerone <=> ADP + Glycerone phosphate (R01011, EC 2.7.1.29). Catalysed by triose/dihydroxyacetone kinase / FAD-AMP lyase (cyclizing): tkfc (132824382).
  (S)-Malate <=> Pyruvate + CO2. (S)-Malate + NADP+ <=> Pyruvate + CO2 + NADPH + H+ (R00216, EC 1.1.1.40). Catalysed by malate dehydrogenase (oxaloacetate-decarboxylating)(NADP+): 132816420, me1 (132832222).
  Sulfate <=> Adenylyl sulfate. ATP + Sulfate <=> Diphosphate + Adenylyl sulfate (R00529, EC 2.7.7.4). Catalysed by 3'-phosphoadenosine 5'-phosphosulfate synthase: papss2b (132826212), papss1 (132833374).
  Adenylyl sulfate <=> 3'-Phosphoadenylyl sulfate. ATP + Adenylyl sulfate <=> ADP + 3'-Phosphoadenylyl sulfate (R00509, EC 2.7.1.25). Catalysed by 3'-phosphoadenosine 5'-phosphosulfate synthase: papss2b, papss1.
  2,5-Dioxopentanoate <=> 2-Oxoglutarate. 2,5-Dioxopentanoate + NADP+ + H2O <=> 2-Oxoglutarate + NADPH + H+ (R00264, EC 1.2.1.3). Catalysed by aldehyde dehydrogenase (NAD+): 132827074, 132830201, 132830589, 132831435.
  Phenylpyruvate <=> L-Phenylalanine. L-Phenylalanine + 2-Oxoglutarate <=> Phenylpyruvate + L-Glutamate (R00694, EC 2.6.1.1, 2.6.1.5). Catalysed by tyrosine aminotransferase: tat; aspartate aminotransferase, cytoplasmic: got1, 132836916; aspartate aminotransferase, mitochondrial: 132824038.
  L-Glutamate 5-semialdehyde <=> L-Glutamate. L-Glutamate 5-semialdehyde + NADP+ + H2O <=> L-Glutamate + NADPH + H+ (R13148, EC 1.2.1.88). Catalysed by 1-pyrroline-5-carboxylate dehydrogenase: aldh4a1 (132833692).
  D-Mannose 6-phosphate <=> 3-Deoxy-D-glycero-D-galacto-non-2-ulopyranosonate 9-phosphate. Phosphoenolpyruvate + D-Mannose 6-phosphate + H2O <=> 3-Deoxy-D-glycero-D-galacto-non-2-ulopyranosonate 9-phosphate + Orthophosphate (R11439, EC 2.5.1.132). Catalysed by sialic acid synthase: nansa.
  3-Deoxy-D-glycero-D-galacto-non-2-ulopyranosonate <=> CMP-3-deoxy-D-glycero-D-galacto-non-2-ulopyranosonate. CTP + 3-Deoxy-D-glycero-D-galacto-non-2-ulopyranosonate <=> Diphosphate + CMP-3-deoxy-D-glycero-D-galacto-non-2-ulopyranosonate (R11441, EC 2.7.7.92). Catalysed by N-acylneuraminate/3-deoxy-D-glycero-D-galacto-nononate cytidylyltransferase: cmasa.
  UDP-glucuronate <=> UDP-D-xylose. UDP-glucuronate <=> UDP-D-xylose + CO2 (R01384, EC 4.1.1.35). Catalysed by UDP-glucuronate decarboxylase: uxs1 (132816750).
  N-Acetyl-D-glucosamine <=> N-Acetyl-D-glucosamine 6-phosphate. ATP + N-Acetyl-D-glucosamine <=> ADP + N-Acetyl-D-glucosamine 6-phosphate (R01201, EC 2.7.1.59). Catalysed by N-acetylglucosamine kinase: nagk (132823219).
  L-Ornithine <=> Putrescine. L-Ornithine <=> Putrescine + CO2 (R00670, EC 4.1.1.17). Catalysed by ornithine decarboxylase: 132815632, 132815923, odc1 (132834511).
  Sphingosine 1-phosphate <=> Ethanolamine phosphate. Sphingosine 1-phosphate <=> Ethanolamine phosphate + Hexadecenal (R06516, EC 4.1.2.27). Catalysed by sphinganine-1-phosphate aldolase: sgpl1 (132835016).
  Lactosylceramide <=> Globotriaosylceramide. UDP-D-galactose + Lactosylceramide <=> UDP + Globotriaosylceramide (R05960, EC 2.4.1.228). Catalysed by lactosylceramide 4-alpha-galactosyltransferase: 132824809.
  Lc3Cer <=> Paragloboside. UDP-D-galactose + Lc3Cer <=> UDP + Paragloboside (R05977, EC 2.4.1.275, 2.4.1.-). Catalysed by beta-1,4-galactosyltransferase 1: 132825309, 132828965; beta-1,4-galactosyltransferase 2: b4galt2; beta-1,4-galactosyltransferase 3: b4galt3, 132816705, 132833857, 132833873, 132834006, 132834019; beta-1,4-galactosyltransferase 4: b4galt4 (132821014).
  Hexadecanoic acid <=> Palmitoyl-CoA. ATP + Hexadecanoic acid + CoA <=> AMP + Palmitoyl-CoA + Diphosphate (R01280, EC 6.2.1.3). Catalysed by long-chain-fatty-acid---CoA ligase: acsl4a (132820395), acsl3a (132821908), acsl1a (132822213), 132823222, acsl5 (132826482); long-chain-fatty-acid---CoA ligase: 132826833, acsbg2 (132828922).
  Ubiquinone + NADH + H+ => Ubiquinol + NAD+. Ubiquinone + NADH + H+ + 4 H+ <=> Ubiquinol + NAD+ + 4 H+ (R11945, EC 7.1.1.2). Catalysed by NADH dehydrogenase (ubiquinone) Fe-S protein 1: ndufs1 (132817262); NADH dehydrogenase (ubiquinone) Fe-S protein 3: ndufs3 (132824258); NADH dehydrogenase (ubiquinone) Fe-S protein 7: ndufs7 (132829191); NADH dehydrogenase (ubiquinone) Fe-S protein 8: 132825553; NADH dehydrogenase (ubiquinone) flavoprotein 1: ndufv1 (132834475); NADH dehydrogenase (ubiquinone) flavoprotein 2: ndufv2 (132815093).
  Ubiquinone + Succinate <=> Ubiquinol + Fumarate (R13223, EC 1.3.5.1). Catalysed by succinate dehydrogenase (ubiquinone) flavoprotein subunit: sdha; succinate dehydrogenase (ubiquinone) iron-sulfur subunit: sdhb.
  D-Ribose 5-phosphate <=> 5-Phospho-alpha-D-ribose 1-diphosphate. ATP + D-Ribose 5-phosphate <=> AMP + 5-Phospho-alpha-D-ribose 1-diphosphate (R01049, EC 2.7.6.1). Catalysed by ribose-phosphate pyrophosphokinase: prps1b (132820517), 132821011.
  (Glc)3 (GlcNAc)2 (Man)9 (PP-Dol)1 + Protein asparagine <=> Dolichyl diphosphate + (Glc)3 (GlcNAc)2 (Man)9 (Asn)1. Protein asparagine + G00008 <=> Dolichyl diphosphate + G00009 (R05976, EC 2.4.99.18). Catalysed by dolichyl-diphosphooligosaccharide---protein glycosyltransferase subunit 4: ost4 (132833396); dolichyl-diphosphooligosaccharide---protein glycosyltransferase: stt3a (132829560), stt3b (132832171); dolichyl-diphosphooligosaccharide---protein glycosyltransferase subunit 1 (ribophorin I): rpn1 (132822225); dolichyl-diphosphooligosaccharide---protein glycosyltransferase subunit 2 (ribophorin II): rpn2 (132822771); dolichyl-diphosphooligosaccharide---protein glycosyltransferase subunit DAD1/OST2: dad1 (132815273); dolichyl-diphosphooligosaccharide---protein glycosyltransferase subunit DDOST/WBP1: ddost (132833806).
  ADP + Orthophosphate <=> ATP + H2O. ATP + H2O <=> ADP + Orthophosphate (R00086, EC 3.6.1.15, 3.6.1.5, 3.6.1.-). Catalysed by adenosinetriphosphatase: 132825780; apyrase: entpd3 (132812729), 132826025, entpd1 (132826321); nucleoside-triphosphatase: ntpcr (132807269).
  Malonyl-[acyl-carrier protein] + Hexadecanoyl-[acp] <=> 3-Oxostearoyl-[acp]. Hexadecanoyl-[acp] + Malonyl-[acyl-carrier protein] <=> 3-Oxostearoyl-[acp] + Acyl-carrier protein + CO2 (R07762, EC 2.3.1.179, 2.3.1.199). Catalysed by 3-oxoacyl-[acyl-carrier-protein] synthase II: oxsm; elongation of very long chain fatty acids protein 6: 132816760, 132834980.
  Octanoyl-[acp] <=> Octanoic acid. Octanoyl-[acp] + H2O <=> Acyl-carrier protein + Octanoic acid (R08157, EC 3.1.2.21). Catalysed by medium-chain acyl-[acyl-carrier-protein] hydrolase: olah.
  Decanoyl-[acp] <=> Decanoic acid. Decanoyl-[acp] + H2O <=> Acyl-carrier protein + Decanoic acid (R08158, EC 3.1.2.21). Catalysed by medium-chain acyl-[acyl-carrier-protein] hydrolase: olah.
  Tetradecanoyl-[acp] <=> Tetradecanoic acid. Tetradecanoyl-[acp] + H2O <=> Acyl-carrier protein + Tetradecanoic acid (R08159, EC 3.1.2.14). Catalysed by fatty acid synthase, animal type: fasn.
  Hexadecanoyl-[acp] <=> Hexadecanoic acid. Hexadecanoyl-[acp] + H2O <=> Acyl-carrier protein + Hexadecanoic acid (R01706, EC 2.3.1.85). Catalysed by fatty acid synthase, animal type: fasn.
  Hexadecanoic acid <=> Palmitoyl-CoA. Palmitoyl-CoA + H2O <=> CoA + Hexadecanoic acid (R01274, EC 3.1.2.2, 3.1.2.22). Catalysed by acyl-coenzyme A thioesterase 1/2/4: 132817840, 132817842, 132818174; palmitoyl-protein thioesterase: 132829854, ppt1 (132830009), 132832814; acyl-coenzyme A thioesterase 7: acot7 (132833625).
  Palmitoyl-CoA + Retinol <=> CoA + Retinyl palmitate (R02367, EC 2.3.1.76). Catalysed by diacylglycerol O-acyltransferase 1: 132815889, 132823598.
  Links Retinyl palmitate and Hexadecanoic acid + Retinol. Retinyl palmitate + H2O <=> Retinol + Hexadecanoic acid (R02368, EC 3.1.1.-). Catalysed by patatin-like phospholipase domain-containing protein 4: pnpla4 (132816549).
  Retinol <=> Retinal. Retinol + NAD+ <=> Retinal + NADH + H+ (R02124, EC 1.1.1.1, 1.1.1.105). Catalysed by S-(hydroxymethyl)glutathione dehydrogenase / alcohol dehydrogenase: 132833242; retinol dehydrogenase / 3alpha-hydroxysteroid dehydrogenase: 132817428; all-trans-retinol dehydrogenase (NAD+): sdr16c5b (132814153); dehydrogenase/reductase SDR family member 7C: dhrs7cb (132827860).
  Retinal <=> beta-Carotene. beta-Carotene + Oxygen <=> 2 Retinal (R00032, EC 1.13.11.63). Catalysed by beta-carotene 15,15'-dioxygenase: 132823897.
  Retinal <=> Retinoate. Retinal + NAD+ + H2O <=> Retinoate + NADH + H+ (R02123, EC 1.2.1.36). Catalysed by retinal dehydrogenase: 132828042, aldh1a2 (132834397), aldh1a3 (132834430).
  Retinoate <=> all-trans-4-Hydroxyretinoic acid. Retinoate + [Reduced NADPH---hemoprotein reductase] + Oxygen <=> all-trans-4-Hydroxyretinoic acid + [Oxidized NADPH---hemoprotein reductase] + H2O (R08392, EC 1.14.14.1, 1.14.14.-). Catalysed by cytochrome P450 family 2 subfamily C: 132836798; cytochrome P450 family 3 subfamily A: 132825492, 132825493, 132825494; cytochrome P450 family 26 subfamily A: cyp26a1 (132826231); cytochrome P450 family 26 subfamily B: cyp26b1 (132822954); cytochrome P450 family 26 subfamily C: 132826449; cytochrome P450 family 2 subfamily C8: 132836750.
  Retinal <=> Retinoate. Retinal + Oxygen + H2O <=> Retinoate + Hydrogen peroxide (R02125, EC 1.2.3.1). Catalysed by aldehyde oxidase: 132817668.
  Links Retinol and Retinyl ester. Acyl-CoA + Retinol <=> CoA + Retinyl ester (R02366, EC 2.3.1.76). Catalysed by diacylglycerol O-acyltransferase 1: 132815889, 132823598.
  Links Retinyl ester and 11-cis-Retinol. Retinyl ester + H2O <=> 11-cis-Retinol + Fatty acid (R08388, EC 3.1.1.64). Catalysed by retinoid isomerohydrolase / lutein isomerase: 132818734.
  11-cis-Retinol <=> 11-cis-Retinyl palmitate. Palmitoyl-CoA + 11-cis-Retinol <=> CoA + 11-cis-Retinyl palmitate (R08381, EC 2.3.1.76). Catalysed by diacylglycerol O-acyltransferase 1: 132815889, 132823598.
  11-cis-Retinol <=> 11-cis-Retinyl palmitate. Palmitoylphosphatidylcholine + 11-cis-Retinol <=> 11-cis-Retinyl palmitate + 2-Acyl-sn-glycero-3-phosphocholine (R08389, EC 2.3.1.135). Catalysed by phosphatidylcholine-retinol O-acyltransferase: 132820469.
  Retinol <=> Retinal. Retinol + NADP+ <=> Retinal + NADPH + H+ (R08379, EC 1.1.1.300, 1.1.1.-). Catalysed by short-chain dehydrogenase/reductase 3: 132833720; dehydrogenase/reductase SDR family member 4: dhrs4 (132833858); retinol dehydrogenase 8: zgc:109982 (132818541), 132835856, 132835923; retinol dehydrogenase 10: rdh10a (132815292); retinol dehydrogenase 12: 132813889, zgc:112332 (132815742), rdh12 (132817848), si:ch211-107o10.3 (132834360); retinol dehydrogenase 13: 132819836.
  Links Retinol and Retinyl ester. Phosphatidylcholine + Retinol <=> 2-Acyl-sn-glycero-3-phosphocholine + Retinyl ester (R08387, EC 2.3.1.135). Catalysed by phosphatidylcholine-retinol O-acyltransferase: 132820469.
  CoA <=> Acyl-carrier protein. CoA + Apo-[acyl-carrier protein] <=> Adenosine 3',5'-bisphosphate + Acyl-carrier protein (R01625, EC 2.7.8.-). Catalysed by 4'-phosphopantetheinyl transferase: aasdhppt (132816759).
